Bifidobacterium angulatum DSM 20098 (cgj-tang/MAMBO_MCMC_run): Terpenoid backbone biosynthesis
Organism: Bifidobacterium angulatum DSM 20098 = JCM 7096
3 reactions and 2 genes.
The model file names no subsystems; reactions are grouped by the subsystem or pathway that their identifiers have in BiGG, VMH, KEGG or MetaCyc, so a group may be only a fragment of its pathway.

1. 4-hydroxy-3-methylbut-2-enyl diphosphate reductase (NADP), reversible, EC 1.17.1.2
   1-hydroxy-2-methyl-2-(E)-butenyl 4-diphosphate + H+ + NADPH <-> Dimethylallyl diphosphate + H2O + NADP+  (cytosol)
   Genes: 0000000.0.peg.702

2. 1-deoxy-D-xylulose reductoisomerase, reversible, EC 1.1.1.267
   1-deoxy-D-xylulose 5-phosphate + H+ + NADPH <-> 2-C-methyl-D-erythritol 4-phosphate + NADP+  (cytosol)
   Genes: 0000000.0.peg.540

3. isopentenyl-diphosphateNAD(P)+ oxidoreductase, EC 1.17.1.2
   1-hydroxy-2-methyl-2-(E)-butenyl 4-diphosphate + H+ + NADPH -> H2O + Isopentenyl diphosphate + NADP+  (cytosol)
   Genes: 0000000.0.peg.702

Genes: 0000000.0.peg.702, 0000000.0.peg.540